PYRIMIDINE METABOLISM in an organism or community that the file does not name
Subsystem of AUG15_reduced_model_CF_ZeLa_P2_Bio145 (LewisLabUCSD/iCHO3K), a genome-scale metabolic model of an organism or community that the file does not name. It holds 28 reactions and 31 genes.

- h2o + Uridine 5'-triphosphate -> proton + diphosphate + ump c9h11n2o9p in the extracellular space. Nucleoside triphosphate pyrophosphorylase (utp) (EC 3.6.1.8, 3.6.1.9), encoded by Itpa.
- 2 atp c10h12n5o13p3 + h2o + l-glutamine + bicarbonate -> 2 proton + l-glutamate(1-) + phosphate + 2 adp c10h12n5o10p2 + carbamoyl phosphate in the cytosol. carbamoyl-phosphate synthase (glutamine-hydrolysing) (EC 6.3.5.5), encoded by Cad.
- l-aspartate(1-) + carbamoyl phosphate <-> proton + phosphate + n-carbamoyl-l-aspartate in the cytosol. aspartate carbamoyltransferase (reversible), encoded by Cad.
- h2o + (s)-dihydroorotate; (s)-4,5-dihydroorotate <-> proton + n-carbamoyl-l-aspartate in the cytosol. dihydroorotase (EC 3.5.2.3), encoded by Cad.
- proton + h2o + cytosine -> ammonium + uracil in the cytosol. Cytosine deaminase (EC 3.5.4.1), no gene assigned.
- nicotinamide adenine dinucleotide phosphate + 5,6-dihydrouracil <-> proton + nicotinamide adenine dinucleotide phosphate - reduced + uracil in the cytosol. Dihydrouracil Dehydrogenase (NADP) (EC 1.3.1.2), encoded by Dpyd.
- atp c10h12n5o13p3 + h2o + l-glutamine + Uridine 5'-triphosphate -> 2 proton + l-glutamate(1-) + phosphate + adp c10h12n5o10p2 + ctp c9h12n3o14p3 in the cytosol. CTP synthase (glutamine) (EC 6.3.4.2), encoded by Ctps2 or Ctps1.
- ubiquinone-10 [mitochondrion] + (s)-dihydroorotate; (s)-4,5-dihydroorotate [cytosol] -> ubiquinol-10 [mitochondrion] + orotate c5h3n2o4 [cytosol]. dihydoorotic acid dehydrogenase (quinone10), encoded by Dhodh.
- diphosphate + orotidine 5'-phosphate <-> 5-phospho-alpha-d-ribose 1-diphosphate + orotate c5h3n2o4 in the cytosol. orotate phosphoribosyltransferase (EC 2.4.2.10), encoded by Umps.
- h2o + 5,6-dihydrouracil -> proton + n-carbamoyl-beta-alanine in the cytosol. dihydropyrimidinase (5,6-dihydrouracil) (EC 3.5.2.2), encoded by Dpys or Dpysl3 or Dpysl2.
- 2 proton + h2o + n-carbamoyl-beta-alanine -> ammonium + co2 + beta-alanine in the cytosol. b-ureidopropionase (EC 3.5.1.6), encoded by Upb1.
- atp c10h12n5o13p3 + dtmp c10h13n2o8p -> adp c10h12n5o10p2 + dtdp c10h13n2o11p2 in the mitochondrion. dTMP kinase in mitochondria (EC 2.7.4.12, 2.7.4.13, 2.7.4.9), encoded by Dtymk.
- h2o + dump c9h11n2o8p -> phosphate + deoxyuridine in the cytosol. 5'-nucleotidase (dUMP) (EC 3.1.3.5, 3.1.3.89), encoded by Nt5c3a or Nt5c3b or Nt5c or Nt5c2.
- h2o + ump c9h11n2o9p -> phosphate + uridine in the lysosome. 5'-nucleotidase (UMP), lysosome (EC 3.1.3.5), encoded by Acp2 or Acp3 or Acp6 or Acp5.
- h2o + DCMP -> phosphate + 2'-deoxycytidine in the lysosome. 5'-nucleotidase (dCMP), lysosomal (EC 3.1.3.5, 3.1.3.89), encoded by Acp2 or Acp3 or Acp6 or Acp5.
- h2o + cmp c9h12n3o8p -> phosphate + cytidine in the cytosol. 5'-nucleotidase (CMP) (EC 3.1.3.5, 3.1.3.91), encoded by Nt5c3a or Nt5c2 or Nt5c1a or Nt5c or Nt5e or Nt5c1b.
- h2o + dtmp c10h13n2o8p -> phosphate + thymidine c10h14n2o5 in the cytosol. 5'-nucleotidase (dTMP) (EC 3.1.3.35, 3.1.3.5, 3.1.3.89), encoded by Nt5c3a or Nt5c or Nt5c2 or Nt5c1a or Nt5e or Nt5c1b.
- h2o + dtmp c10h13n2o8p -> phosphate + thymidine c10h14n2o5 in the lysosome. 5'-nucleotidase (dTMP), lysosomal (EC 3.1.3.35, 3.1.3.5, 3.1.3.89), encoded by Acp2 or Acp3 or Acp6 or Acp5.
- proton + orotidine 5'-phosphate -> co2 + ump c9h11n2o9p in the cytosol. orotidine-5'-phosphate decarboxylase (EC 4.1.1.23), encoded by Umps.
- h2o + ump c9h11n2o9p -> phosphate + uridine in the cytosol. 5'-nucleotidase (UMP) (EC 3.1.3.5), encoded by Nt5c3a or Nt5c or Nt5c2.
- atp c10h12n5o13p3 + uridine -> proton + adp c10h12n5o10p2 + ump c9h11n2o9p in the cytosol. uridine kinase (ATP:Uridine) (EC 2.7.1.213, 2.7.1.48), encoded by Uck1 or Uck2 or Uckl1.
- gtp c10h12n5o14p3 + uridine -> proton + gdp c10h12n5o11p2 + ump c9h11n2o9p in the cytosol. Uridine Kinase (EC 2.7.1.48), encoded by Uck1 or Uck2 or Uckl1.
- datp c10h12n5o12p3 + DTMP <-> dtdp c10h13n2o11p2 + dadp c10h12n5o9p2 in the nucleus. RE0452, no gene assigned.
- datp c10h12n5o12p3 + dtdp c10h13n2o11p2 <-> dttp c10h13n2o14p3 + dadp c10h12n5o9p2 in the nucleus. RE0453, encoded by LOC100765914 or LOC100765627.
- dgtp c10h12n5o13p3 + deoxyuridine -> proton + dgdp c10h12n5o10p2 + dump c9h11n2o8p in the mitochondrion. RE1530, encoded by Tk2.
- proton + phosphoenolpyruvate + dtdp c10h13n2o11p2 -> pyruvate + dttp c10h13n2o14p3 in the cytosol. RE2954, encoded by Pkm.
- atp c10h12n5o13p3 + deoxycytidine -> proton + adp c10h12n5o10p2 + dcmp c9h12n3o7p in the cytosol. ATP:deoxycitidine 5-phosphotransferase Pyrimidine metabolism EC:2.7.1.74, encoded by Tk2.
- h2o + dcmp c9h12n3o7p -> phosphate + deoxycytidine in the cytosol. 5'-nucleotidase (dCMP) (EC 3.1.3.5, 3.1.3.89), encoded by Nt5c1b or Nt5c or Guca1a or Nt5c1a or Nt5c3a or Nt5e.

Genes: Itpa, Cad, Ctps2, Ctps1, Tk2, Dhodh, Dpys, Dpysl3, Dpysl2, Dtymk, Dpyd, Nt5c3a, Nt5c3b, Nt5c, Nt5c2, Acp2, Acp3, Acp6, Acp5, Nt5c1b, Guca1a, Nt5c1a, Nt5e, Umps, LOC100765914, LOC100765627, Pkm, Upb1, Uck1, Uck2, Uckl1